EMBL GEMs Streptococcus massiliensis DSM 18628: Threonine and Lysine Metabolism
Organism: Streptococcus massiliensis DSM 18628
13 reactions and 13 genes.
The model file names no subsystems; reactions are grouped by the subsystem or pathway that their identifiers have in BiGG, VMH, KEGG or MetaCyc, so a group may be only a fragment of its pathway.

reaction | equation | compartment | EC | gene rule | PMID
Aspartate kinase | L-Aspartate + ATP <-> 4-Phospho-L-aspartate + ADP | cytosol | 2.7.2.4 | WP_018371129.1 | -
Aspartate-semialdehyde dehydrogenase | L-Aspartate 4-semialdehyde + NADP+ + Phosphate <-> 4-Phospho-L-aspartate + H+ + NADPH | cytosol | 1.2.1.11 | WP_018371243.1 | -
L-allo-threonine dehydrogenase | L-Allo-threonine + NADP+ <-> L-2-Amino-3-oxobutanoate + H+ + NADPH | cytosol | 1.1.1.381 | WP_018371259.1 | -
Homoserine dehydrogenase (NADPH) | L-Homoserine + NADP+ <-> L-Aspartate 4-semialdehyde + H+ + NADPH | cytosol | 1.1.1.3 | WP_018372194.1 | -
Dihydrodipicolinate synthase | L-Aspartate 4-semialdehyde + Pyruvate -> 2,3-Dihydrodipicolinate + H+ + 2 H2O | cytosol | - | WP_018371244.1 or WP_018371883.1 | -
Dihydrodipicolinate reductase (NADPH) | 2,3-Dihydrodipicolinate + H+ + NADPH -> NADP+ + 2,3,4,5-Tetrahydrodipicolinate | cytosol | 1.3.1.26 | WP_018371690.1 | -
Tetrahydrodipicolinate succinylase | H2O + Succinyl-CoA + 2,3,4,5-Tetrahydrodipicolinate -> CoA + N-Succinyl-2-L-amino-6-oxoheptanedioate | cytosol | 2.3.1.117 | WP_018371050.1 | -
Succinyldiaminopimelate transaminase | 2-Oxoglutarate + N-Succinyl-LL-2,6-diaminoheptanedioate <-> L-Glutamate + N-Succinyl-2-L-amino-6-oxoheptanedioate | cytosol | 2.6.1.17 | - | -
Homoserine kinase | ATP + L-Homoserine -> ADP + H+ + O-Phospho-L-homoserine | cytosol | 2.7.1.39 | WP_018372193.1 | -
Threonine synthase | H2O + O-Phospho-L-homoserine -> Phosphate + L-Threonine | cytosol | 4.2.3.1 | WP_026129861.1 | -
Succinyl-diaminopimelate desuccinylase | H2O + N-Succinyl-LL-2,6-diaminoheptanedioate -> LL-2,6-Diaminoheptanedioate + Succinate | cytosol | 3.5.1.18 | WP_018370944.1 or WP_018371290.1 | -
Diaminopimelate epimerase | LL-2,6-Diaminoheptanedioate <-> Meso-2,6-Diaminoheptanedioate | cytosol | 5.1.1.7 | - | -
Diaminopimelate decarboxylase | Meso-2,6-Diaminoheptanedioate + H+ -> CO2 + L-Lysine | cytosol | 4.1.1.20 | WP_018370739.1 | -

Genes: WP_018371243.1, WP_018371129.1, WP_018371259.1, WP_018370739.1, WP_018371690.1, WP_018371244.1, WP_018371883.1, WP_018372194.1, WP_018372193.1, WP_018370944.1, WP_018371290.1, WP_018371050.1, WP_026129861.1